Os_PlantSeed_SEED_model (rtsantos3/RiceMM): superpathway of fatty acid biosynthesis II (plant)
Organism: Oryza sativa Japonica Group
12 reactions and 14 genes.
The model file names no subsystems; reactions are grouped by the subsystem or pathway that their identifiers have in BiGG, VMH, KEGG or MetaCyc, so a group may be only a fragment of its pathway.

1. (3R)-3-hydroxypalmitoyl-[acyl-carrier protein] hydro-lyase (hexadec-2-enoyl-[acyl-carrier protein]-forming), EC 4.2.1.61
   O-(S-3R-hydroxyhexadecanoylpantetheine-4'-phosphoryl)-L-serine residue ⇌ H2O + H+ + (2E)-Hexadecenoyl-[acp]  (stroma)
   Genes: LOC_Os05g36000 or LOC_Os08g12840

2. enoyl-[acyl-carrier-protein] reductase (NADH) (n-C16:0), EC 1.3.1.9
   NADH + H+ + (2E)-Hexadecenoyl-[acp] ⇌ NAD + Palmitoyl-ACP  (stroma)
   Genes: LOC_Os08g23810 or LOC_Os09g10600

3. fatty-acyl-ACP hydrolase, EC 3.1.2.14
   H2O + Palmitoyl-ACP ⇌ Palmitate + ACP  (stroma)
   Genes: LOC_Os01g31760 or LOC_Os02g43090 or LOC_Os06g05130 or LOC_Os06g39520 or LOC_Os11g43820

4. 3-oxo-palmitoyl-[acyl-carrier protein] synthase, EC 2.3.1.41
   Malonyl-acyl-carrierprotein- + Myristoyl-ACP ⇌ CO2 + 3-oxohexadecanoyl-acp + ACP  (stroma)
   Genes: LOC_Os04g36800 or LOC_Os06g09630

5. 3-oxo-palmitoyl-[acyl-carrier protein] reductase, EC 1.1.1.100
   NADP + O-(S-3R-hydroxyhexadecanoylpantetheine-4'-phosphoryl)-L-serine residue ⇌ NADPH + H+ + 3-oxohexadecanoyl-acp  (stroma)
   Genes: LOC_Os02g30060 or LOC_Os04g30760 or LOC_Os12g13930

6. 3-oxo-stearoyl-[acyl-carrier protein] synthase, EC 2.3.1.41
   2 H+ + Malonyl-CoA + Palmitoyl-ACP ⇌ CoA + CO2 + 3-Oxostearoyl-[acp]  (stroma)
   Genes: LOC_Os04g36800 or LOC_Os06g09630

7. (3R)-3-hydroxydecanoyl-[acyl-carrier protein] hydro-lyase, EC 4.2.1.60
   (R)-3-Hydroxydecanoyl-[acyl-carrier protein] ⇌ H2O + O-(S-2E-decenoylpantetheine-4'-phosphoryl)-L-serine residue  (stroma)
   Genes: LOC_Os05g36000 or LOC_Os08g12840

8. trans-delta2-decenoyl-[acp]-reductase, EC 1.3.1.9
   NAD + Decanoyl-ACP ⇌ NADH + H+ + O-(S-2E-decenoylpantetheine-4'-phosphoryl)-L-serine residue  (stroma)
   Genes: LOC_Os08g23810 or LOC_Os09g10600

9. acetoacetyl-[acyl-carrier protein] reductase, EC 1.1.1.100
   NADPH + H+ + Acetoacetyl-ACP ⇌ NADP + Beta-3-hydroxybutyryl-ACPs  (stroma)
   Genes: LOC_Os02g30060 or LOC_Os04g30760 or LOC_Os12g13930

10. 3-oxo-octanoyl-[acyl-carrier protein] reductase, EC 1.1.1.100
   NADP + 3-Hydroxy-octanoyl-ACPs ⇌ NADPH + H+ + 3-oxooctanoyl-acp  (stroma)
   Genes: LOC_Os02g30060 or LOC_Os04g30760 or LOC_Os12g13930

11. crotonyl-[acp] reductase, EC 1.3.1.9
   NADH + H+ + Crotonyl-ACPs ⇌ NAD + Butyryl-ACP  (stroma)
   Genes: LOC_Os08g23810 or LOC_Os09g10600

12. enoyl-[acyl-carrier-protein] reductase (NADH) (n-C14:0), EC 1.3.1.9
   NAD + Myristoyl-ACP ⇌ NADH + 2 H+ + (2E)-Tetradecenoyl-[acp]  (stroma)
   Genes: LOC_Os08g23810 or LOC_Os09g10600